Arachidonic acid metabolism in Pseudomonas aeruginosa (strain LESB58)
Subsystem of Path2Models BMID000000141243, a genome-scale metabolic model of Pseudomonas aeruginosa (strain LESB58). It holds 3 reactions and 6 genes.
The model assigns no subsystems; reactions are grouped by the KEGG pathway of their KEGG reaction, so a group may be only a fragment of its pathway. Arrows are two-way because the pipeline did not curate directions.

1. Glutathione: 15-HPETE oxidoreductase (MNXR17089_i), EC 1.11.1.9
   15(S)-HPETE(1-) + 2 glutathione <-> glutathione disulfide(2-) + H2O + 15(S)-HETE(1-)  (intracellular)
   Genes: PLES_22391 or PLES_40251 or PLES_44801
   KEGG R07035

2. Glutathione: 5-HPETE oxidoreductase (MNXR60350_i), EC 1.11.1.9
   2 glutathione + 5(S)-HPTE <-> glutathione disulfide(2-) + H2O + 5-hydroxy-6E,8Z,11Z,14Z-icosatetraenoate  (intracellular)
   Genes: PLES_22391 or PLES_40251 or PLES_44801
   KEGG R07034

3. (5-Glutamyl)-peptide:amino-acid 5-glutamyltransferase (MNXR59551_i), EC 2.3.2.2
   H(+) + an L-amino acid + leukotriene C4 <-> 5-L-glutamyl amino acid + leukotriene D4  (intracellular)
   Genes: PLES_01651 or PLES_03581 or PLES_38431
   KEGG R03867

Genes: PLES_22391, PLES_40251, PLES_44801, PLES_01651, PLES_03581, PLES_38431